AGORA2 Streptococcus agalactiae GB00887: Tryptophan metabolism
Organism: Streptococcus agalactiae GB00887
6 reactions and 6 genes.

1. 5-Hydroxy-L-Tryptophan Decarboxy-Lyase, EC 4.1.1.28
   5-hydroxy-L-tryptophan + proton → Carbon dioxide + Serotonin  (cytosol)
   Genes: WP_000019277.1 or SAG0345_RS118410

2. 5-Hydroxykynurenamine Decarboxy-Lyase, EC 4.1.1.28
   5-hydroxykynurenine + proton → 5-Hydroxykynurenamine + Carbon dioxide  (cytosol)
   Genes: SAG0345_RS118410 or WP_000019277.1

3. Acetyl Coenzyme A C-Acetyltransferase, EC 2.3.1.9
   2 Acetyl-CoA ⇌ Acetoacetyl-CoA + Coenzyme A  (cytosol)
   Genes: SAG0345_RS112380 or (WP_000796102.1 or SAG0345_RS112380)

4. 5-(2-Formylethyl)-4,6-dihydroxypicolinate: NADP+ Oxidoreductase
   5-(beta-Formylethyl)-4,6-dihydroxypicolinate + Water + Nicotinamide adenine dinucleotide phosphate ⇌ 5-(beta-Carboxyethyl)-4,6-dihydroxypicolinate + 2 proton + Nicotinamide adenine dinucleotide phosphate - reduced  (cytosol)
   Genes: SAG0345_RS115085 or WP_000542454.1

5. 5-(2-Formylethyl)-4,6-dihydroxypicolinate: NAD+ Oxidoreductase
   5-(beta-Formylethyl)-4,6-dihydroxypicolinate + Water + Nicotinamide adenine dinucleotide ⇌ 5-(beta-Carboxyethyl)-4,6-dihydroxypicolinate + 2 proton + Nicotinamide adenine dinucleotide - reduced  (cytosol)
   Genes: WP_000542454.1 or SAG0345_RS115085

6. L-Tryptophan Decarboxy-Lyase, EC 4.1.1.28
   proton + L-tryptophan → Carbon dioxide + Tryptamine  (cytosol)
   Genes: SAG0345_RS118410 or WP_000019277.1

Genes: WP_000019277.1, SAG0345_RS118410, SAG0345_RS112380, WP_000796102.1, SAG0345_RS115085, WP_000542454.1